Pyrimidine catabolism in Eubacterium ramulus ATCC 29099
Subsystem of EMBL GEMs Eubacterium ramulus ATCC 29099, a genome-scale metabolic model of Eubacterium ramulus ATCC 29099. It holds 3 reactions and 2 genes.
The model file names no subsystems; reactions are grouped by the subsystem or pathway that their identifiers have in BiGG, VMH, KEGG or MetaCyc, so a group may be only a fragment of its pathway.

1. Dihydropyrimidinase (5,6-dihydrouracil), EC 3.5.2.2
   5,6-dihydrouracil + H2O → H+ + N-Carbamoyl-beta-alanine  (cytosol)
   Genes: WP_021739845.1

2. B-ureidopropionase, EC 3.5.1.6
   2 H+ + H2O + N-Carbamoyl-beta-alanine → Beta-Alanine + CO2 + Ammonium  (cytosol)

3. Dihydrouracil dehydrogenase (NADP), EC 1.3.1.2
   5,6-dihydrouracil + NADP+ ⇌ H+ + NADPH + Uracil  (cytosol)
   Genes: WP_021737970.1